sucrose degradation II (sucrose synthase) in an organism or community that the file does not name
Subsystem of C_beijerinckii_13821 (DriesClose/Validation-PaRMMoSaHN), a genome-scale metabolic model of an organism or community that the file does not name. It holds 13 reactions and 8 genes.

1. UTP:alpha-D-glucose-1-phosphate uridylyltransferase, EC 2.7.7.64, 2.7.7.9
   UTP + Glucose-1-phosphate <-> PPi + UDP-glucose  (cytosol)
   Genes: EGBHEG_08060 or EGBHEG_22175

2. ATP:D-fructose 6-phosphotransferase, EC 2.7.1.4
   ATP + D-Fructose -> H+ + ADP + D-fructose-6-phosphate  (cytosol)
   Genes: EGBHEG_06255 or EGBHEG_12540

3. D-glucose-6-phosphate aldose-ketose-isomerase, EC 5.3.1.9
   D-glucose-6-phosphate <-> D-fructose-6-phosphate  (cytosol)
   Genes: EGBHEG_08375 or EGBHEG_23370

4. beta-D-Glucose 6-phosphate ketol-isomerase, EC 5.3.1.9
   beta-D-Glucose 6-phosphate <-> D-fructose-6-phosphate  (cytosol)
   Genes: EGBHEG_08375 or EGBHEG_23370

5. alpha-D-Glucose 1-phosphate 1,6-phosphomutase, EC 5.4.2.2, 2.7.5.1
   Glucose-1-phosphate <-> D-glucose-6-phosphate  (cytosol)
   Genes: EGBHEG_18405

6. alpha-D-Glucose 6-phosphate ketol-isomerase, EC 5.3.1.9
   D-glucose-6-phosphate <-> beta-D-Glucose 6-phosphate  (cytosol)
   Genes: EGBHEG_08375 or EGBHEG_23370

7. alpha-D-glucose 1,6-phosphomutase, EC 5.4.2.2, 2.7.5.1
   Glucose-1-phosphate <-> beta-D-Glucose 6-phosphate  (cytosol)
   Genes: EGBHEG_18405

8. D-Ribose 1,5-phosphomutase, EC 5.4.2.7, 2.7.5.6
   Ribose 1-phosphate <-> ribose-5-phosphate  (cytosol)
   Genes: EGBHEG_16090 or EGBHEG_18405

9. alpha-D-Hexose 1-phosphate 1,6-phosphomutase, EC 5.4.2.2, 2.7.5.1
   alpha-D-Hexose 1-phosphate <-> alpha-D-Hexose 6-phosphate  (cytosol)
   Genes: EGBHEG_18405

10. ATP:D-fructose 6-phosphotransferase, EC 2.7.1.4
   ATP + D-Fructose -> H+ + ADP + 6-O-phosphonato-beta-D-fructofuranose  (cytosol)
   Genes: EGBHEG_06255 or EGBHEG_12540

11. alpha-D-Glucose 6-phosphate ketol-isomerase, EC 5.3.1.9
   6-O-phosphonato-alpha-D-glucopyranose <-> 6-O-phosphonato-beta-D-fructofuranose  (cytosol)
   Genes: EGBHEG_08375 or EGBHEG_23370

12. D-Ribose 1,5-phosphomutase, EC 5.4.2.7, 2.7.5.6
   Ribose 1-phosphate <-> alpha-D-Ribose 5-phosphate  (cytosol)
   Genes: EGBHEG_16090 or EGBHEG_18405

13. ATP:D-fructose 6-phosphotransferase, EC 2.7.1.4
   ATP + FRUCTOSE -> H+ + ADP + 6-O-phosphonato-beta-D-fructofuranose  (cytosol)
   Genes: EGBHEG_06255 or EGBHEG_12540